Nitrogen cycle - Marinomonas mediterranea
KEGG pathway mme01310
Organism: Marinomonas mediterranea (Prokaryotes > Bacteria > other Gammaproteobacteria > Marinomonas)
Genes are placed on KEGG's reference pathway by orthology. The organism may not use every step.
Only part of this genome's gene assignments is listed here.
Class: Pathway map

## Assimilatory nitrate reduction, nitrate => ammonia (module M00531, partly present)
1) Nitrate => Nitrite. Nitrite + Acceptor + H2O <=> Nitrate + Reduced acceptor (R00798, EC 1.7.99.-). Catalysed by assimilatory nitrate reductase catalytic subunit: Marme_3861.
2) Nitrite => Ammonia. Ammonia + 3 NAD+ + 2 H2O <=> Nitrite + 3 NADH + 3 H+ (R00787, EC 1.7.1.15, 1.7.1.4). Catalysed by nitrite reductase (NADH) large subunit: Marme_3858; nitrite reductase (NADH) small subunit: Marme_3859; nitrite reductase [NAD(P)H] large subunit: Marme_3857. Alternatively: Ammonia + 3 NADP+ + 2 H2O <=> Nitrite + 3 NADPH + 3 H+ (R00789, EC 1.7.1.4). Catalysed by nitrite reductase [NAD(P)H] large subunit: Marme_3857.
